A KEGG organism pathway
Organism: Aspergillus flavus (Eukaryotes > Fungi > Ascomycetes > Eurotiomycetes)
Derived from the reference map by orthology, which does not show that the pathway is active here.

Reaction sequence 1
(1) Acetyl-[acyl-carrier protein] + Malonyl-[acyl-carrier protein] => Acetoacetyl-[acp]. Acetyl-[acyl-carrier protein] + Malonyl-[acyl-carrier protein] <=> Acetoacetyl-[acp] + CO2 + Acyl-carrier protein (R04355, EC 2.3.1.179, 2.3.1.86). Catalysed by fatty acid synthase subunit alpha, fungi type: AFLA_006308, AFLA_007408, AFLA_009128, AFLA_013645, AFLA_013717; 3-oxoacyl-[acyl-carrier-protein] synthase II: AFLA_012829.
(2) Acetoacetyl-[acp] => (3R)-3-Hydroxybutanoyl-[acyl-carrier protein]. (3R)-3-Hydroxybutanoyl-[acyl-carrier protein] + NADP+ <=> Acetoacetyl-[acp] + NADPH + H+ (R04533, EC 1.1.1.100, 2.3.1.86). Catalysed by 3-oxoacyl-[acyl-carrier protein] reductase: AFLA_001085, AFLA_001170, AFLA_002997, AFLA_007764, AFLA_009259, AFLA_011372, AFLA_013908; fatty acid synthase subunit alpha, fungi type: AFLA_006308, AFLA_007408, AFLA_009128, AFLA_013645, AFLA_013717.
(3) (3R)-3-Hydroxybutanoyl-[acyl-carrier protein] => But-2-enoyl-[acyl-carrier protein]. (3R)-3-Hydroxybutanoyl-[acyl-carrier protein] <=> But-2-enoyl-[acyl-carrier protein] + H2O (R04428, EC 2.3.1.86). Catalysed by fatty acid synthase subunit beta, fungi type: AFLA_006307, AFLA_007399, AFLA_009127, AFLA_013646, AFLA_013700.
(4) But-2-enoyl-[acyl-carrier protein] => Butyryl-[acp]. Butyryl-[acp] + NADP+ <=> But-2-enoyl-[acyl-carrier protein] + NADPH + H+ (R04430, EC 2.3.1.86, 1.3.1.-). Catalysed by fatty acid synthase subunit beta, fungi type: AFLA_006307, AFLA_007399, AFLA_009127, AFLA_013646, AFLA_013700; mitochondrial enoyl-[acyl-carrier protein] reductase / trans-2-enoyl-CoA reductase: AFLA_009134.
(5) Butyryl-[acp] + Malonyl-[acyl-carrier protein] => 3-Oxohexanoyl-[acp]. Butyryl-[acp] + Malonyl-[acyl-carrier protein] <=> 3-Oxohexanoyl-[acp] + CO2 + Acyl-carrier protein (R04952, EC 2.3.1.179, 2.3.1.86). Catalysed by fatty acid synthase subunit alpha, fungi type: AFLA_006308, AFLA_007408, AFLA_009128, AFLA_013645, AFLA_013717; 3-oxoacyl-[acyl-carrier-protein] synthase II: AFLA_012829.
(6) 3-Oxohexanoyl-[acp] => (3R)-3-Hydroxyhexanoyl-[acyl-carrier protein]. (3R)-3-Hydroxyhexanoyl-[acyl-carrier protein] + NADP+ <=> 3-Oxohexanoyl-[acp] + NADPH + H+ (R04953, EC 1.1.1.100, 2.3.1.86). Catalysed by 3-oxoacyl-[acyl-carrier protein] reductase: AFLA_001085, AFLA_001170, AFLA_002997, AFLA_007764, AFLA_009259, AFLA_011372, AFLA_013908; fatty acid synthase subunit alpha, fungi type: AFLA_006308, AFLA_007408, AFLA_009128, AFLA_013645, AFLA_013717.
(7) (3R)-3-Hydroxyhexanoyl-[acyl-carrier protein] => trans-Hex-2-enoyl-[acp]. (3R)-3-Hydroxyhexanoyl-[acyl-carrier protein] <=> trans-Hex-2-enoyl-[acp] + H2O (R04954, EC 2.3.1.86). Catalysed by fatty acid synthase subunit beta, fungi type: AFLA_006307, AFLA_007399, AFLA_009127, AFLA_013646, AFLA_013700.
(8) trans-Hex-2-enoyl-[acp] => Hexanoyl-[acp]. Hexanoyl-[acp] + NADP+ <=> trans-Hex-2-enoyl-[acp] + NADPH + H+ (R04956, EC 2.3.1.86, 1.3.1.-). Catalysed by fatty acid synthase subunit beta, fungi type: AFLA_006307, AFLA_007399, AFLA_009127, AFLA_013646, AFLA_013700; mitochondrial enoyl-[acyl-carrier protein] reductase / trans-2-enoyl-CoA reductase: AFLA_009134.
(9) Hexanoyl-[acp] + Malonyl-[acyl-carrier protein] => 3-Oxooctanoyl-[acp]. Hexanoyl-[acp] + Malonyl-[acyl-carrier protein] <=> 3-Oxooctanoyl-[acp] + CO2 + Acyl-carrier protein (R04957, EC 2.3.1.179, 2.3.1.86). Catalysed by fatty acid synthase subunit alpha, fungi type: AFLA_006308, AFLA_007408, AFLA_009128, AFLA_013645, AFLA_013717; 3-oxoacyl-[acyl-carrier-protein] synthase II: AFLA_012829.
(10) 3-Oxooctanoyl-[acp] => (3R)-3-Hydroxyoctanoyl-[acyl-carrier protein]. (3R)-3-Hydroxyoctanoyl-[acyl-carrier protein] + NADP+ <=> 3-Oxooctanoyl-[acp] + NADPH + H+ (R04536, EC 1.1.1.100, 2.3.1.86). Catalysed by 3-oxoacyl-[acyl-carrier protein] reductase: AFLA_001085, AFLA_001170, AFLA_002997, AFLA_007764, AFLA_009259, AFLA_011372, AFLA_013908; fatty acid synthase subunit alpha, fungi type: AFLA_006308, AFLA_007408, AFLA_009128, AFLA_013645, AFLA_013717.
(11) (3R)-3-Hydroxyoctanoyl-[acyl-carrier protein] => trans-Oct-2-enoyl-[acp]. (3R)-3-Hydroxyoctanoyl-[acyl-carrier protein] <=> trans-Oct-2-enoyl-[acp] + H2O (R04537, EC 2.3.1.86). Catalysed by fatty acid synthase subunit beta, fungi type: AFLA_006307, AFLA_007399, AFLA_009127, AFLA_013646, AFLA_013700.
(12) trans-Oct-2-enoyl-[acp] => Octanoyl-[acp]. Octanoyl-[acp] + NADP+ <=> trans-Oct-2-enoyl-[acp] + NADPH + H+ (R04959, EC 2.3.1.86, 1.3.1.-). Catalysed by fatty acid synthase subunit beta, fungi type: AFLA_006307, AFLA_007399, AFLA_009127, AFLA_013646, AFLA_013700; mitochondrial enoyl-[acyl-carrier protein] reductase / trans-2-enoyl-CoA reductase: AFLA_009134.
(13) Octanoyl-[acp] + Malonyl-[acyl-carrier protein] => 3-Oxodecanoyl-[acp]. Octanoyl-[acp] + Malonyl-[acyl-carrier protein] <=> 3-Oxodecanoyl-[acp] + CO2 + Acyl-carrier protein (R04960, EC 2.3.1.179, 2.3.1.86). Catalysed by fatty acid synthase subunit alpha, fungi type: AFLA_006308, AFLA_007408, AFLA_009128, AFLA_013645, AFLA_013717; 3-oxoacyl-[acyl-carrier-protein] synthase II: AFLA_012829.
(14) 3-Oxodecanoyl-[acp] => (3R)-3-Hydroxydecanoyl-[acyl-carrier protein]. (3R)-3-Hydroxydecanoyl-[acyl-carrier protein] + NADP+ <=> 3-Oxodecanoyl-[acp] + NADPH (R04534, EC 1.1.1.100, 2.3.1.86). Catalysed by 3-oxoacyl-[acyl-carrier protein] reductase: AFLA_001085, AFLA_001170, AFLA_002997, AFLA_007764, AFLA_009259, AFLA_011372, AFLA_013908; fatty acid synthase subunit alpha, fungi type: AFLA_006308, AFLA_007408, AFLA_009128, AFLA_013645, AFLA_013717.
(15) (3R)-3-Hydroxydecanoyl-[acyl-carrier protein] => trans-Dec-2-enoyl-[acp]. (3R)-3-Hydroxydecanoyl-[acyl-carrier protein] <=> trans-Dec-2-enoyl-[acp] + H2O (R04535, EC 2.3.1.86). Catalysed by fatty acid synthase subunit beta, fungi type: AFLA_006307, AFLA_007399, AFLA_009127, AFLA_013646, AFLA_013700.
(16) trans-Dec-2-enoyl-[acp] => Decanoyl-[acp]. Decanoyl-[acp] + NADP+ <=> trans-Dec-2-enoyl-[acp] + NADPH + H+ (R04962, EC 2.3.1.86, 1.3.1.-). Catalysed by fatty acid synthase subunit beta, fungi type: AFLA_006307, AFLA_007399, AFLA_009127, AFLA_013646, AFLA_013700; mitochondrial enoyl-[acyl-carrier protein] reductase / trans-2-enoyl-CoA reductase: AFLA_009134.
(17) Decanoyl-[acp] + Malonyl-[acyl-carrier protein] => 3-Oxododecanoyl-[acp]. Decanoyl-[acp] + Malonyl-[acyl-carrier protein] <=> 3-Oxododecanoyl-[acp] + CO2 + Acyl-carrier protein (R04963, EC 2.3.1.179, 2.3.1.86). Catalysed by fatty acid synthase subunit alpha, fungi type: AFLA_006308, AFLA_007408, AFLA_009128, AFLA_013645, AFLA_013717; 3-oxoacyl-[acyl-carrier-protein] synthase II: AFLA_012829.
(18) 3-Oxododecanoyl-[acp] => (3R)-3-Hydroxydodecanoyl-[acyl-carrier protein]. (3R)-3-Hydroxydodecanoyl-[acyl-carrier protein] + NADP+ <=> 3-Oxododecanoyl-[acp] + NADPH + H+ (R04964, EC 1.1.1.100, 2.3.1.86). Catalysed by 3-oxoacyl-[acyl-carrier protein] reductase: AFLA_001085, AFLA_001170, AFLA_002997, AFLA_007764, AFLA_009259, AFLA_011372, AFLA_013908; fatty acid synthase subunit alpha, fungi type: AFLA_006308, AFLA_007408, AFLA_009128, AFLA_013645, AFLA_013717.
(19) (3R)-3-Hydroxydodecanoyl-[acyl-carrier protein] => trans-Dodec-2-enoyl-[acp]. (3R)-3-Hydroxydodecanoyl-[acyl-carrier protein] <=> trans-Dodec-2-enoyl-[acp] + H2O (R04965, EC 2.3.1.86). Catalysed by fatty acid synthase subunit beta, fungi type: AFLA_006307, AFLA_007399, AFLA_009127, AFLA_013646, AFLA_013700.
(20) trans-Dodec-2-enoyl-[acp] => Dodecanoyl-[acyl-carrier protein]. Dodecanoyl-[acyl-carrier protein] + NADP+ <=> trans-Dodec-2-enoyl-[acp] + NADPH + H+ (R04725, EC 2.3.1.86, 1.3.1.-). Catalysed by fatty acid synthase subunit beta, fungi type: AFLA_006307, AFLA_007399, AFLA_009127, AFLA_013646, AFLA_013700; mitochondrial enoyl-[acyl-carrier protein] reductase / trans-2-enoyl-CoA reductase: AFLA_009134.
(21) Dodecanoyl-[acyl-carrier protein] + Malonyl-[acyl-carrier protein] => 3-Oxotetradecanoyl-[acp]. Dodecanoyl-[acyl-carrier protein] + Malonyl-[acyl-carrier protein] <=> 3-Oxotetradecanoyl-[acp] + CO2 + Acyl-carrier protein (R04726, EC 2.3.1.179, 2.3.1.86). Catalysed by fatty acid synthase subunit alpha, fungi type: AFLA_006308, AFLA_007408, AFLA_009128, AFLA_013645, AFLA_013717; 3-oxoacyl-[acyl-carrier-protein] synthase II: AFLA_012829.
(22) 3-Oxotetradecanoyl-[acp] => (3R)-3-Hydroxytetradecanoyl-[acyl-carrier protein]. (3R)-3-Hydroxytetradecanoyl-[acyl-carrier protein] + NADP+ <=> 3-Oxotetradecanoyl-[acp] + NADPH + H+ (R04566, EC 1.1.1.100, 2.3.1.86). Catalysed by 3-oxoacyl-[acyl-carrier protein] reductase: AFLA_001085, AFLA_001170, AFLA_002997, AFLA_007764, AFLA_009259, AFLA_011372, AFLA_013908; fatty acid synthase subunit alpha, fungi type: AFLA_006308, AFLA_007408, AFLA_009128, AFLA_013645, AFLA_013717.
(23) (3R)-3-Hydroxytetradecanoyl-[acyl-carrier protein] => trans-Tetradec-2-enoyl-[acp]. (3R)-3-Hydroxytetradecanoyl-[acyl-carrier protein] <=> trans-Tetradec-2-enoyl-[acp] + H2O (R04568, EC 2.3.1.86). Catalysed by fatty acid synthase subunit beta, fungi type: AFLA_006307, AFLA_007399, AFLA_009127, AFLA_013646, AFLA_013700.
(24) trans-Tetradec-2-enoyl-[acp] => Tetradecanoyl-[acp]. Tetradecanoyl-[acp] + NADP+ <=> trans-Tetradec-2-enoyl-[acp] + NADPH + H+ (R04967, EC 2.3.1.86, 1.3.1.-). Catalysed by fatty acid synthase subunit beta, fungi type: AFLA_006307, AFLA_007399, AFLA_009127, AFLA_013646, AFLA_013700; mitochondrial enoyl-[acyl-carrier protein] reductase / trans-2-enoyl-CoA reductase: AFLA_009134.
(25) Tetradecanoyl-[acp] + Malonyl-[acyl-carrier protein] => 3-Oxohexadecanoyl-[acp]. Tetradecanoyl-[acp] + Malonyl-[acyl-carrier protein] <=> 3-Oxohexadecanoyl-[acp] + CO2 + Acyl-carrier protein (R04968, EC 2.3.1.179, 2.3.1.86). Catalysed by fatty acid synthase subunit alpha, fungi type: AFLA_006308, AFLA_007408, AFLA_009128, AFLA_013645, AFLA_013717; 3-oxoacyl-[acyl-carrier-protein] synthase II: AFLA_012829.
(26) 3-Oxohexadecanoyl-[acp] => (3R)-3-Hydroxypalmitoyl-[acyl-carrier protein]. (3R)-3-Hydroxypalmitoyl-[acyl-carrier protein] + NADP+ <=> 3-Oxohexadecanoyl-[acp] + NADPH + H+ (R04543, EC 1.1.1.100, 2.3.1.86). Catalysed by 3-oxoacyl-[acyl-carrier protein] reductase: AFLA_001085, AFLA_001170, AFLA_002997, AFLA_007764, AFLA_009259, AFLA_011372, AFLA_013908; fatty acid synthase subunit alpha, fungi type: AFLA_006308, AFLA_007408, AFLA_009128, AFLA_013645, AFLA_013717.
(27) (3R)-3-Hydroxypalmitoyl-[acyl-carrier protein] => trans-Hexadec-2-enoyl-[acp]. (3R)-3-Hydroxypalmitoyl-[acyl-carrier protein] <=> trans-Hexadec-2-enoyl-[acp] + H2O (R04544, EC 2.3.1.86). Catalysed by fatty acid synthase subunit beta, fungi type: AFLA_006307, AFLA_007399, AFLA_009127, AFLA_013646, AFLA_013700.
(28) trans-Hexadec-2-enoyl-[acp] => Hexadecanoyl-[acp]. Hexadecanoyl-[acp] + NADP+ <=> trans-Hexadec-2-enoyl-[acp] + NADPH + H+ (R04970, EC 2.3.1.86, 1.3.1.-). Catalysed by fatty acid synthase subunit beta, fungi type: AFLA_006307, AFLA_007399, AFLA_009127, AFLA_013646, AFLA_013700; mitochondrial enoyl-[acyl-carrier protein] reductase / trans-2-enoyl-CoA reductase: AFLA_009134.

Reaction sequence 2
(1) Palmitoyl-CoA => trans-Hexadec-2-enoyl-CoA. Palmitoyl-CoA + FAD <=> trans-Hexadec-2-enoyl-CoA + FADH2 (R01279, EC 1.3.3.6, 1.3.8.7). Catalysed by acyl-CoA oxidase: AFLA_003286, AFLA_005522, AFLA_013549; acyl-CoA dehydrogenase: AFLA_003302, AFLA_010775.
(2) trans-Hexadec-2-enoyl-CoA <=> (S)-3-Hydroxyhexadecanoyl-CoA. (S)-3-Hydroxyhexadecanoyl-CoA <=> trans-Hexadec-2-enoyl-CoA + H2O (R04738, EC 4.2.1.17). Catalysed by enoyl-CoA hydratase: AFLA_007929.
(3) (S)-3-Hydroxyhexadecanoyl-CoA <=> 3-Oxopalmitoyl-CoA. (S)-3-Hydroxyhexadecanoyl-CoA + NAD+ <=> 3-Oxopalmitoyl-CoA + NADH + H+ (R04737, EC 1.1.1.35). Catalysed by 3-hydroxyacyl-CoA dehydrogenase: AFLA_007657, AFLA_011248.
(4) 3-Oxopalmitoyl-CoA <=> Tetradecanoyl-CoA + Acetyl-CoA. Tetradecanoyl-CoA + Acetyl-CoA <=> CoA + 3-Oxopalmitoyl-CoA (R03991, EC 2.3.1.16). Catalysed by acetyl-CoA acyltransferase 1: AFLA_000547, AFLA_002868.
(5) Tetradecanoyl-CoA => trans-Tetradec-2-enoyl-CoA. Tetradecanoyl-CoA + FAD <=> trans-Tetradec-2-enoyl-CoA + FADH2 (R03990, EC 1.3.3.6, 1.3.8.7). Catalysed by acyl-CoA oxidase: AFLA_003286, AFLA_005522, AFLA_013549; acyl-CoA dehydrogenase: AFLA_003302, AFLA_010775.
(6) trans-Tetradec-2-enoyl-CoA <=> (S)-3-Hydroxytetradecanoyl-CoA. (S)-3-Hydroxytetradecanoyl-CoA <=> trans-Tetradec-2-enoyl-CoA + H2O (R04740, EC 4.2.1.17). Catalysed by enoyl-CoA hydratase: AFLA_007929.
(7) (S)-3-Hydroxytetradecanoyl-CoA <=> 3-Oxotetradecanoyl-CoA. (S)-3-Hydroxytetradecanoyl-CoA + NAD+ <=> 3-Oxotetradecanoyl-CoA + NADH (R04739, EC 1.1.1.35). Catalysed by 3-hydroxyacyl-CoA dehydrogenase: AFLA_007657, AFLA_011248.
(8) 3-Oxotetradecanoyl-CoA <=> Lauroyl-CoA + Acetyl-CoA. Lauroyl-CoA + Acetyl-CoA <=> CoA + 3-Oxotetradecanoyl-CoA (R03858, EC 2.3.1.16). Catalysed by acetyl-CoA acyltransferase 1: AFLA_000547, AFLA_002868.
(9) Lauroyl-CoA => 2-trans-Dodecenoyl-CoA. Lauroyl-CoA + FAD <=> 2-trans-Dodecenoyl-CoA + FADH2 (R03857, EC 1.3.3.6, 1.3.8.7). Catalysed by acyl-CoA oxidase: AFLA_003286, AFLA_005522, AFLA_013549; acyl-CoA dehydrogenase: AFLA_003302, AFLA_010775.
(10) 2-trans-Dodecenoyl-CoA <=> (S)-3-Hydroxydodecanoyl-CoA. (S)-3-Hydroxydodecanoyl-CoA <=> 2-trans-Dodecenoyl-CoA + H2O (R04170, EC 4.2.1.17). Catalysed by enoyl-CoA hydratase: AFLA_007929.
(11) (S)-3-Hydroxydodecanoyl-CoA <=> 3-Oxododecanoyl-CoA. (S)-3-Hydroxydodecanoyl-CoA + NAD+ <=> 3-Oxododecanoyl-CoA + NADH + H+ (R04741, EC 1.1.1.35). Catalysed by 3-hydroxyacyl-CoA dehydrogenase: AFLA_007657, AFLA_011248.
(12) 3-Oxododecanoyl-CoA <=> Decanoyl-CoA + Acetyl-CoA. Decanoyl-CoA + Acetyl-CoA <=> CoA + 3-Oxododecanoyl-CoA (R04742, EC 2.3.1.16). Catalysed by acetyl-CoA acyltransferase 1: AFLA_000547, AFLA_002868.
(13) Decanoyl-CoA => trans-Dec-2-enoyl-CoA. Decanoyl-CoA + FAD <=> trans-Dec-2-enoyl-CoA + FADH2 (R04754, EC 1.3.3.6, 1.3.8.7). Catalysed by acyl-CoA oxidase: AFLA_003286, AFLA_005522, AFLA_013549; acyl-CoA dehydrogenase: AFLA_003302, AFLA_010775.
(14) trans-Dec-2-enoyl-CoA <=> (S)-Hydroxydecanoyl-CoA. (S)-Hydroxydecanoyl-CoA <=> trans-Dec-2-enoyl-CoA + H2O (R04744, EC 4.2.1.17). Catalysed by enoyl-CoA hydratase: AFLA_007929.
(15) (S)-Hydroxydecanoyl-CoA <=> 3-Oxodecanoyl-CoA. (S)-Hydroxydecanoyl-CoA + NAD+ <=> 3-Oxodecanoyl-CoA + NADH + H+ (R04743, EC 1.1.1.35). Catalysed by 3-hydroxyacyl-CoA dehydrogenase: AFLA_007657, AFLA_011248.
(16) 3-Oxodecanoyl-CoA <=> Octanoyl-CoA + Acetyl-CoA. Octanoyl-CoA + Acetyl-CoA <=> CoA + 3-Oxodecanoyl-CoA (R03778, EC 2.3.1.16). Catalysed by acetyl-CoA acyltransferase 1: AFLA_000547, AFLA_002868.
(17) Octanoyl-CoA => trans-Oct-2-enoyl-CoA. Octanoyl-CoA + FAD <=> trans-Oct-2-enoyl-CoA + FADH2 (R03777, EC 1.3.3.6, 1.3.8.7). Catalysed by acyl-CoA oxidase: AFLA_003286, AFLA_005522, AFLA_013549; acyl-CoA dehydrogenase: AFLA_003302, AFLA_010775.
(18) trans-Oct-2-enoyl-CoA <=> (S)-3-Hydroxyoctanoyl-CoA. (S)-3-Hydroxyoctanoyl-CoA <=> trans-Oct-2-enoyl-CoA + H2O (R04746, EC 4.2.1.17). Catalysed by enoyl-CoA hydratase: AFLA_007929.
(19) (S)-3-Hydroxyoctanoyl-CoA <=> 3-Oxooctanoyl-CoA. (S)-3-Hydroxyoctanoyl-CoA + NAD+ <=> 3-Oxooctanoyl-CoA + NADH + H+ (R04745, EC 1.1.1.35). Catalysed by 3-hydroxyacyl-CoA dehydrogenase: AFLA_007657, AFLA_011248.
(20) 3-Oxooctanoyl-CoA <=> Hexanoyl-CoA + Acetyl-CoA. Hexanoyl-CoA + Acetyl-CoA <=> CoA + 3-Oxooctanoyl-CoA (R04747, EC 2.3.1.16). Catalysed by acetyl-CoA acyltransferase 1: AFLA_000547, AFLA_002868.
(21) Hexanoyl-CoA => trans-Hex-2-enoyl-CoA. Hexanoyl-CoA + FAD <=> trans-Hex-2-enoyl-CoA + FADH2 (R04751, EC 1.3.3.6, 1.3.8.5, 1.3.8.7). Catalysed by acyl-CoA oxidase: AFLA_003286, AFLA_005522, AFLA_013549; acyl-CoA dehydrogenase: AFLA_003302, AFLA_010775; short-chain 2-methylacyl-CoA dehydrogenase: AFLA_004066.
(22) trans-Hex-2-enoyl-CoA <=> (S)-Hydroxyhexanoyl-CoA. (S)-Hydroxyhexanoyl-CoA <=> trans-Hex-2-enoyl-CoA + H2O (R04749, EC 4.2.1.17). Catalysed by enoyl-CoA hydratase: AFLA_007929.
(23) (S)-Hydroxyhexanoyl-CoA <=> 3-Oxohexanoyl-CoA. (S)-Hydroxyhexanoyl-CoA + NAD+ <=> 3-Oxohexanoyl-CoA + NADH + H+ (R04748, EC 1.1.1.35). Catalysed by 3-hydroxyacyl-CoA dehydrogenase: AFLA_007657, AFLA_011248.
(24) 3-Oxohexanoyl-CoA <=> Butanoyl-CoA + Acetyl-CoA. Acetyl-CoA + Butanoyl-CoA <=> CoA + 3-Oxohexanoyl-CoA (R01177, EC 2.3.1.16, 2.3.1.9). Catalysed by acetyl-CoA C-acetyltransferase: AFLA_013127, AFLA_013512; acetyl-CoA acyltransferase 1: AFLA_000547, AFLA_002868.
(25) Butanoyl-CoA <=> Crotonoyl-CoA. Butanoyl-CoA + FAD <=> FADH2 + Crotonoyl-CoA (R01175, EC 1.3.3.6, 1.3.8.7). Catalysed by acyl-CoA oxidase: AFLA_003286, AFLA_005522, AFLA_013549; acyl-CoA dehydrogenase: AFLA_003302, AFLA_010775; short-chain 2-methylacyl-CoA dehydrogenase: AFLA_004066.
(26) Crotonoyl-CoA <=> (S)-3-Hydroxybutanoyl-CoA. (S)-3-Hydroxybutanoyl-CoA <=> Crotonoyl-CoA + H2O (R03026, EC 4.2.1.17). Catalysed by enoyl-CoA hydratase: AFLA_007929.
(27) (S)-3-Hydroxybutanoyl-CoA <=> Acetoacetyl-CoA. (S)-3-Hydroxybutanoyl-CoA + NAD+ <=> Acetoacetyl-CoA + NADH + H+ (R01975, EC 1.1.1.35). Catalysed by 3-hydroxyacyl-CoA dehydrogenase: AFLA_007657, AFLA_011248.
(28) Acetoacetyl-CoA <=> Acetyl-CoA. 2 Acetyl-CoA <=> CoA + Acetoacetyl-CoA (R00238, EC 2.3.1.16, 2.3.1.9). Catalysed by acetyl-CoA C-acetyltransferase: AFLA_013127, AFLA_013512; acetyl-CoA acyltransferase 1: AFLA_000547, AFLA_002868.

Reaction sequence 3
(1) Acetyl-CoA => Malonyl-CoA. ATP + Acetyl-CoA + HCO3- <=> ADP + Orthophosphate + Malonyl-CoA (R00742, EC 6.4.1.2). Catalysed by acetyl-CoA carboxylase / biotin carboxylase 1: AFLA_008226.
(2) Malonyl-CoA => Malonyl-[acyl-carrier protein]. Malonyl-CoA + Acyl-carrier protein <=> CoA + Malonyl-[acyl-carrier protein] (R01626, EC 2.3.1.39, 2.3.1.86). Catalysed by [acyl-carrier-protein] S-malonyltransferase: AFLA_012896; fatty acid synthase subunit beta, fungi type: AFLA_006307, AFLA_007399, AFLA_009127, AFLA_013646, AFLA_013700.
(3) From the substrate of step 1: Acetyl-CoA => Acetyl-[acyl-carrier protein]. Acetyl-CoA + Acyl-carrier protein <=> CoA + Acetyl-[acyl-carrier protein] (R01624, EC 2.3.1.86). Catalysed by fatty acid synthase subunit beta, fungi type: AFLA_006307, AFLA_007399, AFLA_009127, AFLA_013646, AFLA_013700.
(4) Acetyl-[acyl-carrier protein] + Malonyl-[acyl-carrier protein] => Acetoacetyl-[acp]. Reaction R04355 (AFLA_006308, AFLA_007408, AFLA_009128, AFLA_013645, AFLA_013717, AFLA_012829), as in step 1 of reaction sequence 1.

Reaction sequence 4 (genes listed for only part of it)
(1) Acyl-CoA + Acetyl-CoA => 3-Oxoacyl-CoA. Reaction R00391. No gene is listed for this step.
(2) 3-Oxoacyl-CoA => (3S)-3-Hydroxyacyl-CoA. (3S)-3-Hydroxyacyl-CoA + NAD+ <=> 3-Oxoacyl-CoA + NADH + H+ (R01778, EC 1.1.1.35). Catalysed by 3-hydroxyacyl-CoA dehydrogenase: AFLA_007657, AFLA_011248.
(3) (3S)-3-Hydroxyacyl-CoA => trans-2,3-Dehydroacyl-CoA. (3S)-3-Hydroxyacyl-CoA <=> trans-2,3-Dehydroacyl-CoA + H2O (R02685, EC 4.2.1.17). Catalysed by enoyl-CoA hydratase: AFLA_007929.
(4) trans-2,3-Dehydroacyl-CoA => Acyl-CoA. Acyl-CoA + NADP+ <=> trans-2,3-Dehydroacyl-CoA + NADPH + H+ (R07162, EC 1.3.1.38). Catalysed by mitochondrial enoyl-[acyl-carrier protein] reductase / trans-2-enoyl-CoA reductase: AFLA_009134.
(5) From the substrate of step 1: Butanoyl-CoA + Acetyl-CoA <=> 3-Oxohexanoyl-CoA. Reaction R01177 (AFLA_013127, AFLA_013512, AFLA_000547, AFLA_002868), as in step 24 of reaction sequence 2.
(6) 3-Oxohexanoyl-CoA <=> (S)-Hydroxyhexanoyl-CoA. Reaction R04748 (AFLA_007657, AFLA_011248), as in step 23 of reaction sequence 2.
(7) (S)-Hydroxyhexanoyl-CoA <=> trans-Hex-2-enoyl-CoA. Reaction R04749 (AFLA_007929), as in step 22 of reaction sequence 2.
(8) trans-Hex-2-enoyl-CoA => Hexanoyl-CoA. trans-Hex-2-enoyl-CoA + NADPH + H+ <=> Hexanoyl-CoA + NADP+ (R06985, EC 1.3.1.38). Catalysed by mitochondrial enoyl-[acyl-carrier protein] reductase / trans-2-enoyl-CoA reductase: AFLA_009134.
(9) Hexanoyl-CoA + Acetyl-CoA <=> 3-Oxooctanoyl-CoA. Reaction R04747 (AFLA_000547, AFLA_002868), as in step 20 of reaction sequence 2.
(10) 3-Oxooctanoyl-CoA <=> (S)-3-Hydroxyoctanoyl-CoA. Reaction R04745 (AFLA_007657, AFLA_011248), as in step 19 of reaction sequence 2.
(11) (S)-3-Hydroxyoctanoyl-CoA <=> trans-Oct-2-enoyl-CoA. Reaction R04746 (AFLA_007929), as in step 18 of reaction sequence 2.
(12) trans-Oct-2-enoyl-CoA => Octanoyl-CoA. Octanoyl-CoA + NADP+ <=> trans-Oct-2-enoyl-CoA + NADPH + H+ (R03776, EC 1.3.1.38). Catalysed by mitochondrial enoyl-[acyl-carrier protein] reductase / trans-2-enoyl-CoA reductase: AFLA_009134.
(13) Octanoyl-CoA + Acetyl-CoA <=> 3-Oxodecanoyl-CoA. Reaction R03778 (AFLA_000547, AFLA_002868), as in step 16 of reaction sequence 2.
(14) 3-Oxodecanoyl-CoA <=> (S)-Hydroxydecanoyl-CoA. Reaction R04743 (AFLA_007657, AFLA_011248), as in step 15 of reaction sequence 2.
(15) (S)-Hydroxydecanoyl-CoA <=> trans-Dec-2-enoyl-CoA. Reaction R04744 (AFLA_007929), as in step 14 of reaction sequence 2.
(16) trans-Dec-2-enoyl-CoA => Decanoyl-CoA. Decanoyl-CoA + NADP+ <=> trans-Dec-2-enoyl-CoA + NADPH + H+ (R04753, EC 1.3.1.38). Catalysed by mitochondrial enoyl-[acyl-carrier protein] reductase / trans-2-enoyl-CoA reductase: AFLA_009134.
(17) Decanoyl-CoA + Acetyl-CoA <=> 3-Oxododecanoyl-CoA. Reaction R04742 (AFLA_000547, AFLA_002868), as in step 12 of reaction sequence 2.
(18) 3-Oxododecanoyl-CoA <=> (S)-3-Hydroxydodecanoyl-CoA. Reaction R04741 (AFLA_007657, AFLA_011248), as in step 11 of reaction sequence 2.
(19) (S)-3-Hydroxydodecanoyl-CoA <=> 2-trans-Dodecenoyl-CoA. Reaction R04170 (AFLA_007929), as in step 10 of reaction sequence 2.
(20) 2-trans-Dodecenoyl-CoA => Lauroyl-CoA. Lauroyl-CoA + NADP+ <=> 2-trans-Dodecenoyl-CoA + NADPH + H+ (R03856, EC 1.3.1.38). Catalysed by mitochondrial enoyl-[acyl-carrier protein] reductase / trans-2-enoyl-CoA reductase: AFLA_009134.
(21) Lauroyl-CoA + Acetyl-CoA <=> 3-Oxotetradecanoyl-CoA. Reaction R03858 (AFLA_000547, AFLA_002868), as in step 8 of reaction sequence 2.
(22) 3-Oxotetradecanoyl-CoA <=> (S)-3-Hydroxytetradecanoyl-CoA. Reaction R04739 (AFLA_007657, AFLA_011248), as in step 7 of reaction sequence 2.
(23) (S)-3-Hydroxytetradecanoyl-CoA <=> trans-Tetradec-2-enoyl-CoA. Reaction R04740 (AFLA_007929), as in step 6 of reaction sequence 2.
(24) trans-Tetradec-2-enoyl-CoA => Tetradecanoyl-CoA. Tetradecanoyl-CoA + NADP+ <=> trans-Tetradec-2-enoyl-CoA + NADPH + H+ (R03989, EC 1.3.1.38). Catalysed by mitochondrial enoyl-[acyl-carrier protein] reductase / trans-2-enoyl-CoA reductase: AFLA_009134.
(25) Tetradecanoyl-CoA + Acetyl-CoA <=> 3-Oxopalmitoyl-CoA. Reaction R03991 (AFLA_000547, AFLA_002868), as in step 4 of reaction sequence 2.
(26) 3-Oxopalmitoyl-CoA <=> (S)-3-Hydroxyhexadecanoyl-CoA. Reaction R04737 (AFLA_007657, AFLA_011248), as in step 3 of reaction sequence 2.
(27) (S)-3-Hydroxyhexadecanoyl-CoA <=> trans-Hexadec-2-enoyl-CoA. Reaction R04738 (AFLA_007929), as in step 2 of reaction sequence 2.
(28) trans-Hexadec-2-enoyl-CoA => Palmitoyl-CoA. Palmitoyl-CoA + NADP+ <=> trans-Hexadec-2-enoyl-CoA + NADPH + H+ (R01278, EC 1.3.1.38). Catalysed by mitochondrial enoyl-[acyl-carrier protein] reductase / trans-2-enoyl-CoA reductase: AFLA_009134.

Reaction sequence 5 (genes listed for only part of it)
(1) (6Z,9Z,12Z,15Z,18Z,21Z)-Tetracosahexaenoyl-CoA => (2E,6Z,9Z,12Z,15Z,18Z,21Z)-Tetracosaheptaenoyl-CoA. (6Z,9Z,12Z,15Z,18Z,21Z)-Tetracosahexaenoyl-CoA + Oxygen <=> (2E,6Z,9Z,12Z,15Z,18Z,21Z)-Tetracosaheptaenoyl-CoA + Hydrogen peroxide (R07934, EC 1.3.3.6). Catalysed by acyl-CoA oxidase: AFLA_003286, AFLA_005522, AFLA_013549.
(2) (2E,6Z,9Z,12Z,15Z,18Z,21Z)-Tetracosaheptaenoyl-CoA => (3R,6Z,9Z,12Z,15Z,18Z,21Z)-3-Hydroxytetracosahexaenoyl-CoA. Reaction R07935. No gene is listed for this step.
(3) (3R,6Z,9Z,12Z,15Z,18Z,21Z)-3-Hydroxytetracosahexaenoyl-CoA => (6Z,9Z,12Z,15Z,18Z,21Z)-3-Oxotetracosahexaenoyl-CoA. Reaction R07936. No gene is listed for this step.
(4) (6Z,9Z,12Z,15Z,18Z,21Z)-3-Oxotetracosahexaenoyl-CoA => (4Z,7Z,10Z,13Z,16Z,19Z)-Docosahexaenoyl-CoA. (4Z,7Z,10Z,13Z,16Z,19Z)-Docosahexaenoyl-CoA + Acetyl-CoA <=> CoA + (6Z,9Z,12Z,15Z,18Z,21Z)-3-Oxotetracosahexaenoyl-CoA (R07937, EC 2.3.1.16, 2.3.1.176). Catalysed by acetyl-CoA acyltransferase 1: AFLA_000547, AFLA_002868; sterol carrier protein 2: AFLA_000248, AFLA_007309.
(5) New starting compound: (6Z,9Z,12Z,15Z,18Z)-Tetracosapentaenoyl-CoA => (2E,6Z,9Z,12Z,15Z,18Z)-Tetracosahexaenoyl-CoA. (6Z,9Z,12Z,15Z,18Z)-Tetracosapentaenoyl-CoA + Oxygen <=> (2E,6Z,9Z,12Z,15Z,18Z)-Tetracosahexaenoyl-CoA + Hydrogen peroxide (R07950, EC 1.3.3.6). Catalysed by acyl-CoA oxidase: AFLA_003286, AFLA_005522, AFLA_013549.
(6) (2E,6Z,9Z,12Z,15Z,18Z)-Tetracosahexaenoyl-CoA => (3R,6Z,9Z,12Z,15Z,18Z)-3-Hydroxytetracosapentaenoyl-CoA. Reaction R07951. No gene is listed for this step.
(7) (3R,6Z,9Z,12Z,15Z,18Z)-3-Hydroxytetracosapentaenoyl-CoA => (6Z,9Z,12Z,15Z,18Z)-3-Oxotetracosapentaenoyl-CoA. Reaction R07952. No gene is listed for this step.
(8) (6Z,9Z,12Z,15Z,18Z)-3-Oxotetracosapentaenoyl-CoA => (4Z,7Z,10Z,13Z,16Z)-Docosapentaenoyl-CoA. (4Z,7Z,10Z,13Z,16Z)-Docosapentaenoyl-CoA + Acetyl-CoA <=> CoA + (6Z,9Z,12Z,15Z,18Z)-3-Oxotetracosapentaenoyl-CoA (R07953, EC 2.3.1.16, 2.3.1.176). Catalysed by acetyl-CoA acyltransferase 1: AFLA_000547, AFLA_002868; sterol carrier protein 2: AFLA_000248, AFLA_007309.

Further reactions
Hexadecanoic acid => Palmitoyl-CoA. ATP + Hexadecanoic acid + CoA <=> AMP + Palmitoyl-CoA + Diphosphate (R01280, EC 6.2.1.3). Catalysed by long-chain-fatty-acid---CoA ligase: AFLA_008043, AFLA_012067.
Hexadecanoyl-[acp] => 3-Oxostearoyl-[acp]. Hexadecanoyl-[acp] + Malonyl-[acyl-carrier protein] <=> 3-Oxostearoyl-[acp] + Acyl-carrier protein + CO2 (R07762, EC 2.3.1.179, 2.3.1.199). Catalysed by 3-oxoacyl-[acyl-carrier-protein] synthase II: AFLA_012829; fatty acid elongase 3: AFLA_001119, AFLA_011840.
3-Oxostearoyl-[acp] => (3R)-3-Hydroxyoctadecanoyl-[acyl-carrier protein]. 3-Oxostearoyl-[acp] + NADPH + H+ <=> (3R)-3-Hydroxyoctadecanoyl-[acyl-carrier protein] + NADP+ (R07763, EC 1.1.1.100). Catalysed by 3-oxoacyl-[acyl-carrier protein] reductase: AFLA_001085, AFLA_001170, AFLA_002997, AFLA_007764, AFLA_009259, AFLA_011372, AFLA_013908.
Hexadecanoyl-[acp] => Palmitoyl-CoA. Hexadecanoyl-[acp] + CoA <=> Palmitoyl-CoA + Acyl-carrier protein (R10700, EC 2.3.1.86). Catalysed by fatty acid synthase subunit beta, fungi type: AFLA_006307, AFLA_007399, AFLA_009127, AFLA_013646, AFLA_013700.
Palmitoyl-CoA => Hexadecanoic acid. Palmitoyl-CoA + H2O <=> CoA + Hexadecanoic acid (R01274, EC 3.1.2.22). Catalysed by palmitoyl-protein thioesterase: AFLA_002440.
Palmitoyl-CoA => 3-Oxostearoyl-CoA. Malonyl-CoA + Palmitoyl-CoA <=> 3-Oxostearoyl-CoA + CoA + CO2 (R07758, EC 2.3.1.199). Catalysed by fatty acid elongase 3: AFLA_001119, AFLA_011840.
3-Oxostearoyl-CoA => 3-Hydroxyoctadecanoyl-CoA. 3-Oxostearoyl-CoA + NADPH + H+ <=> 3-Hydroxyoctadecanoyl-CoA + NADP+ (R07759, EC 1.1.1.330). Catalysed by 17beta-estradiol 17-dehydrogenase / very-long-chain 3-oxoacyl-CoA reductase: AFLA_005788.
3-Hydroxyoctadecanoyl-CoA => (2E)-Octadecenoyl-CoA. 3-Hydroxyoctadecanoyl-CoA <=> (2E)-Octadecenoyl-CoA + H2O (R07760, EC 4.2.1.134). Catalysed by very-long-chain (3R)-3-hydroxyacyl-CoA dehydratase: AFLA_000113, AFLA_000473.
(2E)-Octadecenoyl-CoA => Stearoyl-CoA. (2E)-Octadecenoyl-CoA + NADPH + H+ <=> Stearoyl-CoA + NADP+ (R07761, EC 1.3.1.93). Catalysed by very-long-chain enoyl-CoA reductase: AFLA_000527, AFLA_012367.
Links Stearoyl-CoA and Oleoyl-CoA. Stearoyl-CoA + 2 Ferrocytochrome b5 + Oxygen + 2 H+ <=> Oleoyl-CoA + 2 Ferricytochrome b5 + 2 H2O (R02222, EC 1.14.19.1). Catalysed by stearoyl-CoA desaturase (Delta-9 desaturase): AFLA_003248, AFLA_005489, AFLA_006469, AFLA_011782.
Links Oleoyl-CoA and Linoleoyl-CoA. Oleoyl-CoA + 2 Ferrocytochrome b5 + Oxygen + 2 H+ <=> Linoleoyl-CoA + 2 Ferricytochrome b5 + 2 H2O (R11043, EC 1.14.19.6). Catalysed by omega-6 fatty acid desaturase / acyl-lipid omega-6 desaturase (Delta-12 desaturase): AFLA_008570.
Linoleoyl-CoA => (9Z,12Z,15Z)-Octadecatrienoyl-CoA. Linoleoyl-CoA + 2 Ferrocytochrome b5 + Oxygen + 2 H+ <=> (9Z,12Z,15Z)-Octadecatrienoyl-CoA + 2 Ferricytochrome b5 + 2 H2O (R12205, EC 1.14.19.-). Catalysed by bifunctional Delta-12/omega-3 fatty acid desaturase: AFLA_014214.
Malonate => Malonyl-CoA. ATP + Malonate + CoA <=> AMP + Diphosphate + Malonyl-CoA (R12300, EC 6.2.1.76, 6.2.1.-). Catalysed by malonyl-CoA/methylmalonyl-CoA synthetase: AFLA_006721, AFLA_006894.

The pathway described above: Fatty acid metabolism - Aspergillus flavus
KEGG pathway afv01212
Class: Pathway map

Modules complete in this genome
beta-Oxidation, acyl-CoA synthesis (M00086)
Fatty acid elongation in endoplasmic reticulum (M00415)
Fatty acid biosynthesis, initiation (M00082)
Fatty acid biosynthesis, elongation (M00083)
beta-Oxidation (M00087)
